Transport in Lacticaseibacillus rhamnosus
Subsystem of Lactobacillus rhamnosus strain P4 (Tjmoutinho/Lactobacillus), a genome-scale metabolic model of Lacticaseibacillus rhamnosus. It holds 111 reactions and 117 genes.
The model file names no subsystems; reactions are grouped by the subsystem or pathway that their identifiers have in BiGG, VMH, KEGG or MetaCyc, so a group may be only a fragment of its pathway.

- 2 H+ [cytosol] + H2 [cytosol] + Ubiquinone-8 [cytosol] -> 2 H+ [extracellular] + Ubiquinol-8 [cytosol]. hydrogenase (ubiquinone-8: 2 protons) (EC 1.18.99.1), encoded by 47715_._330_._peg_._1853 or 47715_._330_._peg_._570 or 47715_._330_._peg_._571.
- H2O [cytosol] + ATP [cytosol] + L-methionine R-oxide [extracellular] -> ADP [cytosol] + Phosphate [cytosol] + H+ [cytosol] + L-methionine R-oxide [cytosol]. L-methionine R-oxide transport via ABC system, encoded by (47715_._330_._peg_._1112 or 47715_._330_._peg_._1115 or 47715_._330_._peg_._528 or 47715_._330_._peg_._773) and 47715_._330_._peg_._1117.
- H2O [cytosol] + ATP [cytosol] + Pb [cytosol] -> ADP [cytosol] + Phosphate [cytosol] + H+ [cytosol] + Pb [extracellular]. Lead (Pb+2) ABC transporter, encoded by 47715_._330_._peg_._1465 or 47715_._330_._peg_._1608 or 47715_._330_._peg_._2338.
- Glycine [extracellular] + H+ [extracellular] <-> Glycine [cytosol] + H+ [cytosol]. glycine transport in/out via proton symport (EC 2.A.3.1.-), encoded by 47715_._330_._peg_._2679.
- H2O [cytosol] + ATP [cytosol] + L-alanylglycine [extracellular] -> ADP [cytosol] + Phosphate [cytosol] + H+ [cytosol] + L-alanylglycine [cytosol]. oligopeptide-transporting ATPase (EC 3.6.3.23, 3.A.1.5.-), encoded by (47715_._330_._peg_._1708 or 47715_._330_._peg_._2195 or 47715_._330_._peg_._2562) or (47715_._330_._peg_._1710 or 47715_._330_._peg_._2192 or 47715_._330_._peg_._2564) or (47715_._330_._peg_._1709 or 47715_._330_._peg_._2194 or 47715_._330_._peg_._2561) or (47715_._330_._peg_._1143 or 47715_._330_._peg_._1712 or 47715_._330_._peg_._1713 or 47715_._330_._peg_._2565 or 47715_._330_._peg_._2891 or 47715_._330_._peg_._2892 or 47715_._330_._peg_._3029 or 47715_._330_._peg_._895).
- H2O [cytosol] + ATP [cytosol] + ala-L-Thr-L [extracellular] -> ADP [cytosol] + Phosphate [cytosol] + H+ [cytosol] + ala-L-Thr-L [cytosol]. Dipeptide transport via ABC system (ala-thr) (EC 3.A.1.5.-), encoded by (47715_._330_._peg_._1708 or 47715_._330_._peg_._2195 or 47715_._330_._peg_._2562) or (47715_._330_._peg_._1710 or 47715_._330_._peg_._2192 or 47715_._330_._peg_._2564) or (47715_._330_._peg_._1709 or 47715_._330_._peg_._2194 or 47715_._330_._peg_._2561) or (47715_._330_._peg_._1143 or 47715_._330_._peg_._1712 or 47715_._330_._peg_._1713 or 47715_._330_._peg_._2565 or 47715_._330_._peg_._2891 or 47715_._330_._peg_._2892 or 47715_._330_._peg_._3029 or 47715_._330_._peg_._895).
- H2O [cytosol] + ATP [cytosol] + ala-L-glu-L [extracellular] -> ADP [cytosol] + Phosphate [cytosol] + H+ [cytosol] + ala-L-glu-L [cytosol]. Dipeptide transport via ABC system (ala-glu) (EC 3.A.1.5.-), encoded by (47715_._330_._peg_._1708 or 47715_._330_._peg_._2195 or 47715_._330_._peg_._2562) or (47715_._330_._peg_._1710 or 47715_._330_._peg_._2192 or 47715_._330_._peg_._2564) or (47715_._330_._peg_._1709 or 47715_._330_._peg_._2194 or 47715_._330_._peg_._2561) or (47715_._330_._peg_._1143 or 47715_._330_._peg_._1712 or 47715_._330_._peg_._1713 or 47715_._330_._peg_._2565 or 47715_._330_._peg_._2891 or 47715_._330_._peg_._2892 or 47715_._330_._peg_._3029 or 47715_._330_._peg_._895).
- Phosphoenolpyruvate [cytosol] + Salicin [extracellular] <-> Pyruvate [cytosol] + Salicin-6P [cytosol]. salicin transport via PEP:Pyr PTS, encoded by (47715_._330_._peg_._1034 or 47715_._330_._peg_._1838) and (47715_._330_._peg_._1034 or 47715_._330_._peg_._1838) and (47715_._330_._peg_._1034 or 47715_._330_._peg_._1838) and 47715_._330_._peg_._2320.
- Phosphoenolpyruvate [cytosol] + GLUM [extracellular] <-> Pyruvate [cytosol] + D-Glucosamine phosphate [cytosol]. D-glucosamine transport via PEP:Pyr PTS, encoded by 47715_._330_._peg_._2320.
- Phosphoenolpyruvate [cytosol] + D-Fructose [extracellular] <-> Pyruvate [cytosol] + D-fructose-1-phosphate [cytosol]. D-fructose transport via PEP:Pyr PTS, encoded by (47715_._330_._peg_._742 or 47715_._330_._peg_._788) and (47715_._330_._peg_._742 or 47715_._330_._peg_._788) and 47715_._330_._peg_._2320 and 47715_._330_._peg_._788.
- Phosphoenolpyruvate [cytosol] + D-Mannitol [extracellular] <-> Pyruvate [cytosol] + D-mannitol-1-phosphate [cytosol]. mannitol transport via PEP:Pyr PTS, encoded by 47715_._330_._peg_._2320 and 47715_._330_._peg_._510 and 47715_._330_._peg_._512 and 47715_._330_._peg_._512.
- Phosphoenolpyruvate [cytosol] + Maltose [extracellular] <-> Pyruvate [cytosol] + maltose-6-phosphate [cytosol]. maltose transport via PEP:Pyr PTS, encoded by 47715_._330_._peg_._2320 and 47715_._330_._peg_._2436 and 47715_._330_._peg_._2436.
- Phosphoenolpyruvate [cytosol] + Sucrose [extracellular] <-> Pyruvate [cytosol] + 6-Phosphosucrose [cytosol]. sucrose transport via PEP:Pyr PTS, encoded by 47715_._330_._peg_._1753 and 47715_._330_._peg_._1753 and 47715_._330_._peg_._2320.
- Phosphoenolpyruvate [cytosol] + Dulcose [extracellular] <-> Pyruvate [cytosol] + Galactitol 1-phosphate [cytosol]. Galactitol transport via PEP:Pyr PTS, encoded by (47715_._330_._peg_._1684 or 47715_._330_._peg_._2977) and (47715_._330_._peg_._2940 or 47715_._330_._peg_._914) and 47715_._330_._peg_._2320 and 47715_._330_._peg_._913.
- Phosphoenolpyruvate [cytosol] + N-Acetyl-D-glucosamine [extracellular] <-> Pyruvate [cytosol] + N-Acetyl-D-glucosamine 6-phosphate [cytosol]. N-Acetyl-D-glucosamine transport via PEP:Pyr PTS, encoded by 47715_._330_._peg_._2320.
- Phosphoenolpyruvate [cytosol] + Ursin [extracellular] <-> Pyruvate [cytosol] + Arbutin-6P [cytosol]. arbutin transport via PEP:Pyr PTS, encoded by (47715_._330_._peg_._1034 or 47715_._330_._peg_._1838) and (47715_._330_._peg_._1034 or 47715_._330_._peg_._1838) and (47715_._330_._peg_._1034 or 47715_._330_._peg_._1838) and 47715_._330_._peg_._2320.
- Phosphoenolpyruvate [cytosol] + LACT [extracellular] <-> Pyruvate [cytosol] + Lactose-6-phosphate [cytosol]. Lactose transport via PEP:Pyr PTS, encoded by (47715_._330_._peg_._112 or 47715_._330_._peg_._113 or 47715_._330_._peg_._2416) or (47715_._330_._peg_._116 or 47715_._330_._peg_._2414) or (47715_._330_._peg_._112 or 47715_._330_._peg_._113 or 47715_._330_._peg_._2416).
- Phosphoenolpyruvate [cytosol] + Sorbitol [extracellular] <-> Pyruvate [cytosol] + Sorbitol 6-phosphate [cytosol]. D-sorbitol transport via PEP:Pyr PTS, encoded by 47715_._330_._peg_._1998 and 47715_._330_._peg_._2000 and 47715_._330_._peg_._2320.
- Phosphoenolpyruvate [cytosol] + D-Mannose [extracellular] <-> Pyruvate [cytosol] + D-mannose-6-phosphate [cytosol]. D-mannose transport via PEP:Pyr PTS, encoded by 47715_._330_._peg_._2855 or ((47715_._330_._peg_._2064 or 47715_._330_._peg_._2853) and (47715_._330_._peg_._2064 or 47715_._330_._peg_._2853) and 47715_._330_._peg_._2320 and 47715_._330_._peg_._2854).
- D-Glucose [extracellular] + Phosphoenolpyruvate [cytosol] <-> Pyruvate [cytosol] + D-glucose-6-phosphate [cytosol]. D-glucose transport via PEP:Pyr PTS, encoded by 47715_._330_._peg_._2320 or (47715_._330_._peg_._2436 and 47715_._330_._peg_._2436).
- Phosphoenolpyruvate [cytosol] + TRHL [extracellular] <-> Pyruvate [cytosol] + Trehalose 6-phosphate [cytosol]. trehalose transport via PEP:Pyr PTS, encoded by 47715_._330_._peg_._2320 and 47715_._330_._peg_._71 and 47715_._330_._peg_._71.
- Phosphoenolpyruvate [cytosol] + CELB [extracellular] <-> Pyruvate [cytosol] + cellobiose 6-phoshate [cytosol]. cellobiose transport via PEP:Pyr PTS, encoded by ((47715_._330_._peg_._1721 or 47715_._330_._peg_._2867 or 47715_._330_._peg_._851 or 47715_._330_._peg_._917) and (47715_._330_._peg_._1725 or 47715_._330_._peg_._2870 or 47715_._330_._peg_._853 or 47715_._330_._peg_._923)) or (47715_._330_._peg_._1503 or 47715_._330_._peg_._2868 or 47715_._330_._peg_._850 or 47715_._330_._peg_._918).
- H2O [cytosol] + ATP [cytosol] + Cd2+ [cytosol] -> ADP [cytosol] + Phosphate [cytosol] + H+ [cytosol] + Cd2+ [extracellular]. Cadmium-translocating P-type ATPase (EC 3.6.3.3, 3.6.3.46, 3.A.3.-.-), encoded by 47715_._330_._peg_._1465 or 47715_._330_._peg_._1608 or 47715_._330_._peg_._2338.
- H2O [cytosol] + ATP [cytosol] + Glycerol-3-phosphate [extracellular] -> ADP [cytosol] + Phosphate [cytosol] + H+ [cytosol] + Glycerol-3-phosphate [cytosol]. ATP phosphohydrolase (glycerol-3-phosphate-importing) (EC 3.6.3.20, 7.6.2.j), encoded by 47715_._330_._peg_._2923 or 47715_._330_._peg_._2925 or 47715_._330_._peg_._2924.
- H2O [cytosol] -> H2O [extracellular]. H2Ot5, no gene assigned.
- H2O [cytosol] + ATP [cytosol] + Cys-Gly [extracellular] -> ADP [cytosol] + Phosphate [cytosol] + H+ [cytosol] + Cys-Gly [cytosol]. oligopeptide-transporting ATPase (EC 3.6.3.23, 3.A.1.5.-), encoded by (47715_._330_._peg_._1708 or 47715_._330_._peg_._2195 or 47715_._330_._peg_._2562) or (47715_._330_._peg_._1710 or 47715_._330_._peg_._2192 or 47715_._330_._peg_._2564) or (47715_._330_._peg_._1709 or 47715_._330_._peg_._2194 or 47715_._330_._peg_._2561) or (47715_._330_._peg_._1143 or 47715_._330_._peg_._1712 or 47715_._330_._peg_._1713 or 47715_._330_._peg_._2565 or 47715_._330_._peg_._2891 or 47715_._330_._peg_._2892 or 47715_._330_._peg_._3029 or 47715_._330_._peg_._895).
- H+ [extracellular] + GLCN [extracellular] <-> H+ [cytosol] + GLCN [cytosol]. D-gluconate transport via proton symport, reversible, encoded by 47715_._330_._peg_._310.
- NH3 [extracellular] <-> NH3 [cytosol]. Ammonia transport via diffusion, encoded by 47715_._330_._peg_._96.
- H2O [cytosol] + ATP [cytosol] + hexanesulfonate [extracellular] -> ADP [cytosol] + Phosphate [cytosol] + H+ [cytosol] + hexanesulfonate [cytosol]. hexanesulfonate transport via ABC system, encoded by 47715_._330_._peg_._710.
- H2O [cytosol] + ATP [cytosol] + Fe2+ [extracellular] -> ADP [cytosol] + Phosphate [cytosol] + H+ [cytosol] + Fe2+ [cytosol]. iron (II) transport via ABC system, encoded by 47715_._330_._peg_._2260.
- H2O [cytosol] + ATP [cytosol] + Gly-Met [extracellular] -> ADP [cytosol] + Phosphate [cytosol] + H+ [cytosol] + Gly-Met [cytosol]. oligopeptide-transporting ATPase (EC 3.6.3.23, 3.A.1.5.-), encoded by (47715_._330_._peg_._1708 or 47715_._330_._peg_._2195 or 47715_._330_._peg_._2562) or (47715_._330_._peg_._1710 or 47715_._330_._peg_._2192 or 47715_._330_._peg_._2564) or (47715_._330_._peg_._1709 or 47715_._330_._peg_._2194 or 47715_._330_._peg_._2561) or (47715_._330_._peg_._1143 or 47715_._330_._peg_._1712 or 47715_._330_._peg_._1713 or 47715_._330_._peg_._2565 or 47715_._330_._peg_._2891 or 47715_._330_._peg_._2892 or 47715_._330_._peg_._3029 or 47715_._330_._peg_._895).
- H2O [cytosol] + ATP [cytosol] + Phosphate [extracellular] <-> ADP [cytosol] + 2 Phosphate [cytosol] + H+ [cytosol]. phosphate-transporting ATPase (EC 3.6.3.27, 3.A.1.7.-, 7.3.2.1), encoded by (47715_._330_._peg_._1216 or 47715_._330_._peg_._2775) and (47715_._330_._peg_._2771 or 47715_._330_._peg_._2772) and 47715_._330_._peg_._2773 and 47715_._330_._peg_._2774.
- H2O [cytosol] + ATP [cytosol] + L-Methionine [extracellular] -> ADP [cytosol] + Phosphate [cytosol] + L-Methionine [cytosol] + H+ [cytosol]. nonpolar-amino-acid-transporting ATPase (EC 3.6.3.22), encoded by (47715_._330_._peg_._1112 or 47715_._330_._peg_._1115 or 47715_._330_._peg_._528 or 47715_._330_._peg_._773) and 47715_._330_._peg_._1117.
- 0.5 O2 [cytosol] + 2.5 H+ [cytosol] + Ubiquinol-8 [cytosol] -> H2O [cytosol] + 2.5 H+ [extracellular] + Ubiquinone-8 [cytosol]. cytochrome oxidase bo3 (ubiquinol-8: 2.5 protons), encoded by (47715_._330_._peg_._1852 or 47715_._330_._peg_._570 or 47715_._330_._peg_._571) and (47715_._330_._peg_._1853 or 47715_._330_._peg_._570 or 47715_._330_._peg_._571).
- H2O [cytosol] + ATP [cytosol] + Choline sulfate [extracellular] -> ADP [cytosol] + Phosphate [cytosol] + H+ [cytosol] + Choline sulfate [cytosol]. Choline ABC transport, encoded by 47715_._330_._peg_._1607.
- H2O [cytosol] + ATP [cytosol] + Zn2+ [extracellular] -> ADP [cytosol] + Phosphate [cytosol] + Zn2+ [cytosol] + H+ [cytosol]. zinc transport via ABC system (EC 3.A.1.15.-, 7.2.2.s), encoded by 47715_._330_._peg_._302.
- H2O [cytosol] + ATP [cytosol] + Choline [extracellular] -> ADP [cytosol] + Phosphate [cytosol] + H+ [cytosol] + Choline [cytosol]. choline transport via ABC system, encoded by 47715_._330_._peg_._1607.
- H2O [cytosol] + ATP [cytosol] + ala-L-asp-L [extracellular] -> ADP [cytosol] + Phosphate [cytosol] + H+ [cytosol] + ala-L-asp-L [cytosol]. oligopeptide-transporting ATPase (EC 3.6.3.23, 3.A.1.5.-), encoded by (47715_._330_._peg_._1708 or 47715_._330_._peg_._2195 or 47715_._330_._peg_._2562) or (47715_._330_._peg_._1710 or 47715_._330_._peg_._2192 or 47715_._330_._peg_._2564) or (47715_._330_._peg_._1709 or 47715_._330_._peg_._2194 or 47715_._330_._peg_._2561) or (47715_._330_._peg_._1143 or 47715_._330_._peg_._1712 or 47715_._330_._peg_._1713 or 47715_._330_._peg_._2565 or 47715_._330_._peg_._2891 or 47715_._330_._peg_._2892 or 47715_._330_._peg_._3029 or 47715_._330_._peg_._895).
- H+ [extracellular] + Melibiose [extracellular] <-> H+ [cytosol] + Melibiose [cytosol]. melibiose transport in via symport, encoded by 47715_._330_._peg_._2266.
- H2O [cytosol] + ATP [cytosol] + ethanesulfonate [extracellular] -> ADP [cytosol] + Phosphate [cytosol] + H+ [cytosol] + ethanesulfonate [cytosol]. ethanesulfonate transport via ABC system, encoded by 47715_._330_._peg_._710.
- H2O [cytosol] + ATP [cytosol] + Taurine [extracellular] -> ADP [cytosol] + Phosphate [cytosol] + H+ [cytosol] + Taurine [cytosol]. ATP phosphohydrolase (taurine-importing) (EC 3.6.3.36, 3.A.1.17.-), encoded by 47715_._330_._peg_._710 or 47715_._330_._peg_._865.
- H2O [cytosol] + ATP [cytosol] + Gly-Phe [extracellular] -> ADP [cytosol] + Phosphate [cytosol] + H+ [cytosol] + Gly-Phe [cytosol]. Gly-Phe ABC transporters (EC 3.A.1.5.-), encoded by (47715_._330_._peg_._1708 or 47715_._330_._peg_._2195 or 47715_._330_._peg_._2562) or (47715_._330_._peg_._1710 or 47715_._330_._peg_._2192 or 47715_._330_._peg_._2564) or (47715_._330_._peg_._1709 or 47715_._330_._peg_._2194 or 47715_._330_._peg_._2561) or (47715_._330_._peg_._1143 or 47715_._330_._peg_._1712 or 47715_._330_._peg_._1713 or 47715_._330_._peg_._2565 or 47715_._330_._peg_._2891 or 47715_._330_._peg_._2892 or 47715_._330_._peg_._3029 or 47715_._330_._peg_._895).
- H+ [extracellular] + D-Serine [extracellular] <-> H+ [cytosol] + D-Serine [cytosol]. D-serine transport via proton symport (EC 2.A.3.1.-), encoded by 47715_._330_._peg_._2679.
- L-Serine [extracellular] + H+ [extracellular] <-> L-Serine [cytosol] + H+ [cytosol]. SERt2 (EC 2.A.42.-.-), encoded by 47715_._330_._peg_._2679.
- H+ [extracellular] + Xylose [extracellular] <-> H+ [cytosol] + Xylose [cytosol]. D-xylose transport in via proton symport, encoded by 47715_._330_._peg_._41.
- H2O [cytosol] + ATP [cytosol] + D-Methionine [extracellular] -> ADP [cytosol] + Phosphate [cytosol] + H+ [cytosol] + D-Methionine [cytosol]. D-methionine transport via ABC system (EC 7.4.2.j), encoded by (47715_._330_._peg_._1112 or 47715_._330_._peg_._1115 or 47715_._330_._peg_._528 or 47715_._330_._peg_._773) and 47715_._330_._peg_._1117.
- H2O [cytosol] + ATP [cytosol] + Butyro-betaine [extracellular] -> ADP [cytosol] + Phosphate [cytosol] + H+ [cytosol] + Butyro-betaine [cytosol]. Butyro-betaine ABC transport, encoded by (47715_._330_._peg_._1546 or 47715_._330_._peg_._1799) and (47715_._330_._peg_._1546 or 47715_._330_._peg_._1800) and (47715_._330_._peg_._1547 or 47715_._330_._peg_._1801).
- H2O [cytosol] + ATP [cytosol] + Gly-Cys [extracellular] -> ADP [cytosol] + Phosphate [cytosol] + H+ [cytosol] + Gly-Cys [cytosol]. Gly-Cys ABC transporters (EC 3.A.1.5.-), encoded by (47715_._330_._peg_._1708 or 47715_._330_._peg_._2195 or 47715_._330_._peg_._2562) or (47715_._330_._peg_._1710 or 47715_._330_._peg_._2192 or 47715_._330_._peg_._2564) or (47715_._330_._peg_._1709 or 47715_._330_._peg_._2194 or 47715_._330_._peg_._2561) or (47715_._330_._peg_._1143 or 47715_._330_._peg_._1712 or 47715_._330_._peg_._1713 or 47715_._330_._peg_._2565 or 47715_._330_._peg_._2891 or 47715_._330_._peg_._2892 or 47715_._330_._peg_._3029 or 47715_._330_._peg_._895).
- H+ [extracellular] + XAN [extracellular] <-> H+ [cytosol] + XAN [cytosol]. Xanthine ion-coupled transport (EC 2.A.40.-.-), encoded by 47715_._330_._peg_._1049.
- H2O [cytosol] + ATP [cytosol] + Gly-Gln [extracellular] -> ADP [cytosol] + Phosphate [cytosol] + H+ [cytosol] + Gly-Gln [cytosol]. oligopeptide-transporting ATPase (EC 3.6.3.23, 3.A.1.5.-), encoded by (47715_._330_._peg_._1708 or 47715_._330_._peg_._2195 or 47715_._330_._peg_._2562) or (47715_._330_._peg_._1710 or 47715_._330_._peg_._2192 or 47715_._330_._peg_._2564) or (47715_._330_._peg_._1709 or 47715_._330_._peg_._2194 or 47715_._330_._peg_._2561) or (47715_._330_._peg_._1143 or 47715_._330_._peg_._1712 or 47715_._330_._peg_._1713 or 47715_._330_._peg_._2565 or 47715_._330_._peg_._2891 or 47715_._330_._peg_._2892 or 47715_._330_._peg_._3029 or 47715_._330_._peg_._895).
- H+ [extracellular] + Riboflavin [extracellular] <-> H+ [cytosol] + Riboflavin [cytosol]. riboflavin transport in via proton symport, encoded by 47715_._330_._peg_._813.
- H2O [cytosol] + ATP [cytosol] + Amylotriose [extracellular] -> ADP [cytosol] + Phosphate [cytosol] + H+ [cytosol] + Amylotriose [cytosol]. ATP phosphohydrolase (disaccharide-importing) (EC 3.6.3.18), encoded by 47715_._330_._peg_._2722.
- H+ [extracellular] + D-Alanine [extracellular] <-> H+ [cytosol] + D-Alanine [cytosol]. D-alanine transport via proton symport (EC 2.A.3.1.-), encoded by 47715_._330_._peg_._2679 or 47715_._330_._peg_._2679.
- H2O [cytosol] + ATP [cytosol] + Thyminose [extracellular] -> ADP [cytosol] + Phosphate [cytosol] + H+ [cytosol] + Thyminose [cytosol]. monosaccharide-transporting ATPase (EC 3.6.3.17), encoded by 47715_._330_._peg_._3007 and 47715_._330_._peg_._3008 and 47715_._330_._peg_._3009.
- H2O [cytosol] + ATP [cytosol] + Maltose [extracellular] -> ADP [cytosol] + Phosphate [cytosol] + H+ [cytosol] + Maltose [cytosol]. Maltose-ABC transport (EC 3.6.3.18, 3.6.3.19, 3.A.1.1.-), encoded by 47715_._330_._peg_._2722.
- H2O [cytosol] + ATP [cytosol] + Isethionate [extracellular] -> ADP [cytosol] + Phosphate [cytosol] + H+ [cytosol] + Isethionate [cytosol]. Isethionate transport via ABC system, encoded by 47715_._330_._peg_._710.
- H2O [cytosol] + ATP [cytosol] + butanesulfonate [extracellular] -> ADP [cytosol] + Phosphate [cytosol] + H+ [cytosol] + butanesulfonate [cytosol]. butanesulfonate transport via ABC system, encoded by 47715_._330_._peg_._710.
- L-Lysine [extracellular] + H+ [extracellular] <-> L-Lysine [cytosol] + H+ [cytosol]. L-lysine reversible transport via proton symport, encoded by 47715_._330_._peg_._2247.
- H2O [cytosol] + ATP [cytosol] + BET [extracellular] -> ADP [cytosol] + Phosphate [cytosol] + H+ [cytosol] + BET [cytosol]. Glycine betaine transport via ABC system (EC 3.A.1.12.-), encoded by ((47715_._330_._peg_._1546 or 47715_._330_._peg_._1799) and (47715_._330_._peg_._1546 or 47715_._330_._peg_._1800) and (47715_._330_._peg_._1547 or 47715_._330_._peg_._1801)) or (47715_._330_._peg_._1547 or 47715_._330_._peg_._1801).
- H2O [cytosol] + ATP [cytosol] + Gly-Tyr [extracellular] -> ADP [cytosol] + Phosphate [cytosol] + H+ [cytosol] + Gly-Tyr [cytosol]. Gly-Try ABC transporters (EC 3.A.1.5.-), encoded by (47715_._330_._peg_._1708 or 47715_._330_._peg_._2195 or 47715_._330_._peg_._2562) or (47715_._330_._peg_._1710 or 47715_._330_._peg_._2192 or 47715_._330_._peg_._2564) or (47715_._330_._peg_._1709 or 47715_._330_._peg_._2194 or 47715_._330_._peg_._2561) or (47715_._330_._peg_._1143 or 47715_._330_._peg_._1712 or 47715_._330_._peg_._1713 or 47715_._330_._peg_._2565 or 47715_._330_._peg_._2891 or 47715_._330_._peg_._2892 or 47715_._330_._peg_._3029 or 47715_._330_._peg_._895).
- H2O [cytosol] + ATP [cytosol] + fe3 [extracellular] -> ADP [cytosol] + Phosphate [cytosol] + H+ [cytosol] + fe3 [cytosol]. ATP phosphohydrolase (ferric-ion-transporting) (EC 3.6.3.30, 7.2.2.e), no gene assigned.
- H+ [cytosol] + Na+ [extracellular] <-> H+ [extracellular] + Na+ [cytosol]. Proton sodium antiport, encoded by (47715_._330_._peg_._206 or 47715_._330_._peg_._2449) or 47715_._330_._peg_._86 or 47715_._330_._peg_._86.
- Mn2+ [extracellular] + H+ [extracellular] -> Mn2+ [cytosol] + H+ [cytosol]. manganese transport in via proton symport (EC 2.A.55.-.-), encoded by 47715_._330_._peg_._1571 or 47715_._330_._peg_._677.
- Co2+ [cytosol] <-> Co2+ [extracellular]. cobalt transport in/out via permease (no H+), encoded by 47715_._330_._peg_._190 or 47715_._330_._peg_._2129 or 47715_._330_._peg_._392.
- H2O [cytosol] + ATP [cytosol] + ARSENOBETAINE [extracellular] -> ADP [cytosol] + Phosphate [cytosol] + H+ [cytosol] + ARSENOBETAINE [cytosol]. arsenobetaine transport in via ABC system, encoded by (47715_._330_._peg_._1546 or 47715_._330_._peg_._1799) and (47715_._330_._peg_._1546 or 47715_._330_._peg_._1800) and (47715_._330_._peg_._1547 or 47715_._330_._peg_._1801).
- H2O [cytosol] + ATP [cytosol] + L-Methionine S-oxide [extracellular] -> ADP [cytosol] + Phosphate [cytosol] + H+ [cytosol] + L-Methionine S-oxide [cytosol]. L-methionine S-oxide transport via ABC system, encoded by (47715_._330_._peg_._1112 or 47715_._330_._peg_._1115 or 47715_._330_._peg_._528 or 47715_._330_._peg_._773) and 47715_._330_._peg_._1117.
- H2O [cytosol] + ATP [cytosol] + Hg2+ [cytosol] -> ADP [cytosol] + Phosphate [cytosol] + H+ [cytosol] + Hg2+ [extracellular]. Mercury (Hg+2) ABC transporter, encoded by 47715_._330_._peg_._1465 or 47715_._330_._peg_._1608 or 47715_._330_._peg_._2338.
- H2O [cytosol] + ATP [cytosol] + Ala-Leu [extracellular] -> ADP [cytosol] + Phosphate [cytosol] + H+ [cytosol] + Ala-Leu [cytosol]. oligopeptide-transporting ATPase (EC 3.6.3.23, 3.A.1.5.-), encoded by (47715_._330_._peg_._1708 or 47715_._330_._peg_._2195 or 47715_._330_._peg_._2562) or (47715_._330_._peg_._1710 or 47715_._330_._peg_._2192 or 47715_._330_._peg_._2564) or (47715_._330_._peg_._1709 or 47715_._330_._peg_._2194 or 47715_._330_._peg_._2561) or (47715_._330_._peg_._1143 or 47715_._330_._peg_._1712 or 47715_._330_._peg_._1713 or 47715_._330_._peg_._2565 or 47715_._330_._peg_._2891 or 47715_._330_._peg_._2892 or 47715_._330_._peg_._3029 or 47715_._330_._peg_._895).
- H2O [cytosol] + ATP [cytosol] + L-Cysteate [extracellular] -> ADP [cytosol] + Phosphate [cytosol] + H+ [cytosol] + L-Cysteate [cytosol]. cysteate transport via ABC system, encoded by 47715_._330_._peg_._710.
- H2O [cytosol] + ATP [cytosol] + gly-asp-L [extracellular] -> ADP [cytosol] + Phosphate [cytosol] + H+ [cytosol] + gly-asp-L [cytosol]. oligopeptide-transporting ATPase (EC 3.6.3.23), encoded by (47715_._330_._peg_._1708 or 47715_._330_._peg_._2195 or 47715_._330_._peg_._2562) or (47715_._330_._peg_._1710 or 47715_._330_._peg_._2192 or 47715_._330_._peg_._2564) or (47715_._330_._peg_._1709 or 47715_._330_._peg_._2194 or 47715_._330_._peg_._2561) or (47715_._330_._peg_._1143 or 47715_._330_._peg_._1712 or 47715_._330_._peg_._1713 or 47715_._330_._peg_._2565 or 47715_._330_._peg_._2891 or 47715_._330_._peg_._2892 or 47715_._330_._peg_._3029 or 47715_._330_._peg_._895).
- H2O [cytosol] + ATP [cytosol] + MOPS [extracellular] -> ADP [cytosol] + Phosphate [cytosol] + H+ [cytosol] + MOPS [cytosol]. MOPS transport via ABC system, encoded by 47715_._330_._peg_._710.
- 0.5 O2 [cytosol] + 2 H+ [cytosol] + Menaquinol 8 [cytosol] -> H2O [cytosol] + 2 H+ [extracellular] + Menaquinone 8 [cytosol]. cytochrome oxidase bd (menaquinol-8: 2 protons), encoded by (47715_._330_._peg_._1853 or 47715_._330_._peg_._570 or 47715_._330_._peg_._571) or (47715_._330_._peg_._1852 or 47715_._330_._peg_._570 or 47715_._330_._peg_._571).
- H2O [cytosol] + ATP [cytosol] + crotonobetaine [extracellular] -> ADP [cytosol] + Phosphate [cytosol] + H+ [cytosol] + crotonobetaine [cytosol]. Crotono-betaine ABC transport, encoded by (47715_._330_._peg_._1546 or 47715_._330_._peg_._1799) and (47715_._330_._peg_._1546 or 47715_._330_._peg_._1800) and (47715_._330_._peg_._1547 or 47715_._330_._peg_._1801).
- H2O [cytosol] + ATP [cytosol] + Sulfoacetate [extracellular] -> ADP [cytosol] + Phosphate [cytosol] + H+ [cytosol] + Sulfoacetate [cytosol]. sulfoacetate transport via ABC system, encoded by 47715_._330_._peg_._710.
- H2O [cytosol] + ATP [cytosol] + gly-pro-L [extracellular] -> ADP [cytosol] + Phosphate [cytosol] + H+ [cytosol] + gly-pro-L [cytosol]. Dipeptide transport via ABC system (gly-pro-L) (EC 3.A.1.5.-), encoded by (47715_._330_._peg_._1708 or 47715_._330_._peg_._2195 or 47715_._330_._peg_._2562) or (47715_._330_._peg_._1710 or 47715_._330_._peg_._2192 or 47715_._330_._peg_._2564) or (47715_._330_._peg_._1709 or 47715_._330_._peg_._2194 or 47715_._330_._peg_._2561) or (47715_._330_._peg_._1143 or 47715_._330_._peg_._1712 or 47715_._330_._peg_._1713 or 47715_._330_._peg_._2565 or 47715_._330_._peg_._2891 or 47715_._330_._peg_._2892 or 47715_._330_._peg_._3029 or 47715_._330_._peg_._895).
- H2O [cytosol] + ATP [cytosol] + Maltohexaose [extracellular] -> ADP [cytosol] + Phosphate [cytosol] + H+ [cytosol] + Maltohexaose [cytosol]. maltohexaose transport via ABC system, encoded by 47715_._330_._peg_._2722.
- H2O [cytosol] + ATP [cytosol] + Gly-Leu [extracellular] -> ADP [cytosol] + Phosphate [cytosol] + H+ [cytosol] + Gly-Leu [cytosol]. Gly-Leu ABC transporters (EC 3.A.1.5.-), encoded by (47715_._330_._peg_._1708 or 47715_._330_._peg_._2195 or 47715_._330_._peg_._2562) or (47715_._330_._peg_._1710 or 47715_._330_._peg_._2192 or 47715_._330_._peg_._2564) or (47715_._330_._peg_._1709 or 47715_._330_._peg_._2194 or 47715_._330_._peg_._2561) or (47715_._330_._peg_._1143 or 47715_._330_._peg_._1712 or 47715_._330_._peg_._1713 or 47715_._330_._peg_._2565 or 47715_._330_._peg_._2891 or 47715_._330_._peg_._2892 or 47715_._330_._peg_._3029 or 47715_._330_._peg_._895).
- H2O [cytosol] + ATP [cytosol] + Mn2+ [extracellular] -> ADP [cytosol] + Phosphate [cytosol] + Mn2+ [cytosol] + H+ [cytosol]. ABC-type manganese permease complex (EC 3.6.3.35, 3.A.1.15.-, 7.2.2.c), encoded by 47715_._330_._peg_._686 and 47715_._330_._peg_._687 and 47715_._330_._peg_._688.
- O2 [extracellular] <-> O2 [cytosol]. O2 transport via diffusion, no gene assigned.
- H2O [cytosol] + ATP [cytosol] + gly-glu-L [extracellular] -> ADP [cytosol] + Phosphate [cytosol] + H+ [cytosol] + gly-glu-L [cytosol]. Dipeptide transport via ABC system (gly-glu), encoded by (47715_._330_._peg_._1708 or 47715_._330_._peg_._2195 or 47715_._330_._peg_._2562) or (47715_._330_._peg_._1710 or 47715_._330_._peg_._2192 or 47715_._330_._peg_._2564) or (47715_._330_._peg_._1709 or 47715_._330_._peg_._2194 or 47715_._330_._peg_._2561) or (47715_._330_._peg_._1143 or 47715_._330_._peg_._1712 or 47715_._330_._peg_._1713 or 47715_._330_._peg_._2565 or 47715_._330_._peg_._2891 or 47715_._330_._peg_._2892 or 47715_._330_._peg_._3029 or 47715_._330_._peg_._895).
- H2O [cytosol] + ATP [cytosol] + methanesulfonate [extracellular] -> ADP [cytosol] + Phosphate [cytosol] + H+ [cytosol] + methanesulfonate [cytosol]. methanesulfonate transport via ABC system, encoded by 47715_._330_._peg_._710.
- H2O [cytosol] + ATP [cytosol] + Ala-Gln [extracellular] -> ADP [cytosol] + Phosphate [cytosol] + H+ [cytosol] + Ala-Gln [cytosol]. oligopeptide-transporting ATPase (EC 3.6.3.23, 3.A.1.5.-), encoded by (47715_._330_._peg_._1708 or 47715_._330_._peg_._2195 or 47715_._330_._peg_._2562) or (47715_._330_._peg_._1710 or 47715_._330_._peg_._2192 or 47715_._330_._peg_._2564) or (47715_._330_._peg_._1709 or 47715_._330_._peg_._2194 or 47715_._330_._peg_._2561) or (47715_._330_._peg_._1143 or 47715_._330_._peg_._1712 or 47715_._330_._peg_._1713 or 47715_._330_._peg_._2565 or 47715_._330_._peg_._2891 or 47715_._330_._peg_._2892 or 47715_._330_._peg_._3029 or 47715_._330_._peg_._895).
- H+ [extracellular] + Uracil [extracellular] <-> H+ [cytosol] + Uracil [cytosol]. Uracil permease (EC 2.A.40.-.-), encoded by 47715_._330_._peg_._583.
- H2O [cytosol] + ATP [cytosol] + L-Glutamine [extracellular] -> ADP [cytosol] + Phosphate [cytosol] + L-Glutamine [cytosol] + H+ [cytosol]. ATP phosphohydrolase (polar-amino-acid-importing) (EC 3.6.3.21, 7.4.2.1), encoded by 47715_._330_._peg_._1289 or 47715_._330_._peg_._2827.
- H2O [cytosol] + ATP [cytosol] + met-L-ala-L [extracellular] -> ADP [cytosol] + Phosphate [cytosol] + H+ [cytosol] + met-L-ala-L [cytosol]. Dipeptide transport via ABC system (met-ala) (EC 3.A.1.5.-), encoded by (47715_._330_._peg_._1708 or 47715_._330_._peg_._2195 or 47715_._330_._peg_._2562) or (47715_._330_._peg_._1710 or 47715_._330_._peg_._2192 or 47715_._330_._peg_._2564) or (47715_._330_._peg_._1709 or 47715_._330_._peg_._2194 or 47715_._330_._peg_._2561) or (47715_._330_._peg_._1143 or 47715_._330_._peg_._1712 or 47715_._330_._peg_._1713 or 47715_._330_._peg_._2565 or 47715_._330_._peg_._2891 or 47715_._330_._peg_._2892 or 47715_._330_._peg_._3029 or 47715_._330_._peg_._895).
- H2O [cytosol] + ATP [cytosol] + gly-asn-L [extracellular] -> ADP [cytosol] + Phosphate [cytosol] + H+ [cytosol] + gly-asn-L [cytosol]. Dipeptide transport via ABC system (gly-asn) (EC 3.A.1.5.-), encoded by (47715_._330_._peg_._1708 or 47715_._330_._peg_._2195 or 47715_._330_._peg_._2562) or (47715_._330_._peg_._1710 or 47715_._330_._peg_._2192 or 47715_._330_._peg_._2564) or (47715_._330_._peg_._1709 or 47715_._330_._peg_._2194 or 47715_._330_._peg_._2561) or (47715_._330_._peg_._1143 or 47715_._330_._peg_._1712 or 47715_._330_._peg_._1713 or 47715_._330_._peg_._2565 or 47715_._330_._peg_._2891 or 47715_._330_._peg_._2892 or 47715_._330_._peg_._3029 or 47715_._330_._peg_._895).
- K+ [extracellular] <-> K+ [cytosol]. Potassium uptake (EC 1.A.1.-.-), encoded by 47715_._330_._peg_._259.
- H2O [cytosol] + ATP [cytosol] + Ala-His [extracellular] -> ADP [cytosol] + Phosphate [cytosol] + H+ [cytosol] + Ala-His [cytosol]. oligopeptide-transporting ATPase (EC 3.6.3.23, 3.A.1.5.-), encoded by (47715_._330_._peg_._1708 or 47715_._330_._peg_._2195 or 47715_._330_._peg_._2562) or (47715_._330_._peg_._1710 or 47715_._330_._peg_._2192 or 47715_._330_._peg_._2564) or (47715_._330_._peg_._1709 or 47715_._330_._peg_._2194 or 47715_._330_._peg_._2561) or (47715_._330_._peg_._1143 or 47715_._330_._peg_._1712 or 47715_._330_._peg_._1713 or 47715_._330_._peg_._2565 or 47715_._330_._peg_._2891 or 47715_._330_._peg_._2892 or 47715_._330_._peg_._3029 or 47715_._330_._peg_._895).
- H2O [cytosol] + ATP [cytosol] + Thiamin [extracellular] -> ADP [cytosol] + Phosphate [cytosol] + H+ [cytosol] + Thiamin [cytosol]. thiamine transport via ABC system (EC 7.6.2.p), encoded by 47715_._330_._peg_._3020 and 47715_._330_._peg_._3021.
- H+ [extracellular] + L-Inositol [extracellular] <-> H+ [cytosol] + L-Inositol [cytosol]. Myo-inositol transporter 1, encoded by 47715_._330_._peg_._2322 or 47715_._330_._peg_._327.
- CO2 [extracellular] <-> CO2 [cytosol]. CO2 transporter via diffusion, no gene assigned.
- L-Tryptophan [extracellular] + H+ [extracellular] -> L-Tryptophan [cytosol] + H+ [cytosol]. L-tryptophan transport in via proton symport (EC 2.A.3.1.-), no gene assigned.
- H+ [extracellular] + L-Valine [extracellular] -> H+ [cytosol] + L-Valine [cytosol]. L-valine transport in via proton symport, no gene assigned.
- L-Arginine [extracellular] + H+ [extracellular] -> L-Arginine [cytosol] + H+ [cytosol]. ARGt2, no gene assigned.
- Cl- [extracellular] -> Cl- [cytosol]. chlorideion transport out via diffusion, no gene assigned.
- PAN [extracellular] + Na+ [extracellular] -> PAN [cytosol] + Na+ [cytosol]. Pantothenate sodium symporter, no gene assigned.
- Nicotinamide ribonucleotide [extracellular] -> Nicotinamide ribonucleotide [cytosol]. NMN permease, no gene assigned.
- Sulfate [extracellular] + H+ [extracellular] -> Sulfate [cytosol] + H+ [cytosol]. sulfate transport in via proton symport (EC 2.A.53.-.-), no gene assigned.
- H+ [extracellular] + L-Isoleucine [extracellular] -> H+ [cytosol] + L-Isoleucine [cytosol]. Branched chain amino acid:H+ symporter (Isoleucine), no gene assigned.
- Menaquinone 7 [extracellular] -> Menaquinone 7 [cytosol]. Menaquinone transport, no gene assigned.
- H2O [cytosol] + ATP [cytosol] + Spermidine [extracellular] -> ADP [cytosol] + Phosphate [cytosol] + H+ [cytosol] + Spermidine [cytosol]. spermidine transport via ABC system (EC 3.6.3.31), no gene assigned.
- H2O [cytosol] + ATP [cytosol] + Heme [extracellular] -> ADP [cytosol] + Phosphate [cytosol] + Heme [cytosol] + H+ [cytosol]. Heme transport via ABC system, no gene assigned.
- H+ [extracellular] + ocdca [extracellular] -> H+ [cytosol] + ocdca [cytosol]. Octadecanoate transport via proton symport, no gene assigned.
- Ca2+ [extracellular] + H+ [cytosol] -> Ca2+ [cytosol] + H+ [extracellular]. calcium transport in/out via proton antiporter (EC 2.A.19.-.-), no gene assigned.
- H+ [extracellular] + Folate [extracellular] -> H+ [cytosol] + Folate [cytosol]. folate transport via proton simport, no gene assigned.
- H2O [cytosol] + ATP [cytosol] + Cu2+ [extracellular] -> ADP [cytosol] + Phosphate [cytosol] + Cu2+ [cytosol] + H+ [cytosol]. Copper transport via ABC system, encoded by 47715_._330_._peg_._1465 or 47715_._330_._peg_._1608 or 47715_._330_._peg_._2338.
- H2O [cytosol] + ATP [cytosol] + Cu2+ [cytosol] -> ADP [cytosol] + Phosphate [cytosol] + Cu2+ [extracellular] + H+ [cytosol]. Copper-transporting ATPase (EC 3.6.3.-, 3.6.3.4, 3.A.3.-.-), encoded by 47715_._330_._peg_._1465 or 47715_._330_._peg_._1608 or 47715_._330_._peg_._2338.
- H2O [cytosol] + ATP [cytosol] + Mg [extracellular] -> ADP [cytosol] + Phosphate [cytosol] + H+ [cytosol] + Mg [cytosol]. Mg2+-importing ATPase (EC 3.6.3.2, 7.2.2.m), no gene assigned.
- Mg [cytosol] <-> Mg [extracellular]. magnesium transport in/out via permease (no H+) (EC 1.A.35.-.-), encoded by 47715_._330_._peg_._190 or 47715_._330_._peg_._2129 or 47715_._330_._peg_._392.
- H2O [cytosol] + ATP [cytosol] + D-Ribose [extracellular] -> ADP [cytosol] + Phosphate [cytosol] + H+ [cytosol] + D-Ribose [cytosol]. monosaccharide-transporting ATPase (EC 3.6.3.17), encoded by 47715_._330_._peg_._3007 and 47715_._330_._peg_._3008 and 47715_._330_._peg_._3009.
- H2O [cytosol] + ATP [cytosol] + D-Ribose [cytosol] -> ADP [cytosol] + Phosphate [cytosol] + H+ [cytosol] + D-Ribose [extracellular]. D-ribose transport out via ABC system (EC 3.A.1.2.-), encoded by 47715_._330_._peg_._3007 and 47715_._330_._peg_._3008 and 47715_._330_._peg_._3009.